One subsystem of EMBL GEMs Enterococcus saccharolyticus subsp saccharolyticus ATCC 43076, a genome-scale metabolic model of Enterococcus saccharolyticus subsp saccharolyticus ATCC 43076: 12 reactions and 7 genes.
The model file names no subsystems; reactions are grouped by the subsystem or pathway that their identifiers have in BiGG, VMH, KEGG or MetaCyc, so a group may be only a fragment of its pathway.

- H2O + NAD+ + Aminoacetaldehyde → Glycine + H+ + NADH in the cytosol. Aldehyde dehydrogenase  aminoacetaldehyde  NAD, no gene assigned.
- L-Arabinose + H+ + NADPH ⇌ NADP+ + L Arabinitol in the cytosol. Arabinose reductase (EC 1.1.1.2, 1.1.1.21), encoded by WP_016175515.1.
- H2O + Cellobiose → 2 D-Glucose in the extracellular space. Beta glucosidase  cellobiose (EC 3.2.1.21, 3.2.1.74), encoded by WP_016174923.1.
- H2O + Alpha Methyl D glucoside → D-Glucose + Methanol in the extracellular space. Beta glucosidase  methyl alpha D glucoside (EC 3.2.1.21), encoded by WP_016174923.1.
- H2O + Beta Methylglucoside → D-Glucose + Methanol in the extracellular space. Beta glucosidase (EC 3.2.1.21), encoded by WP_016174923.1.
- 2 Glyoxylate + H+ → CO2 + 2 Hydroxy 3 oxopropanoate in the cytosol. Glyoxalate carboligase (EC 4.1.1.47), no gene assigned.
- (R)-Glycerate + NAD+ ⇌ H+ + NADH + 2 Hydroxy 3 oxopropanoate in the cytosol. 2 hydroxy 3 oxopropionate reductase  NAD (EC 1.1.1, 1.1.1.60), encoded by WP_016175388.1.
- 2-Methylcitrate ⇌ Methylisocitrate in the cytosol. Methyl cis aconitase, no gene assigned.
- 2 H2O + Dextrin → 2 D-Glucose in the cytosol. Maltodextrin glucosidase  dextrin, encoded by WP_016173912.1.
- Beta D glucose 6 phosphate ⇌ Beta D Glucose 1 phosphate in the cytosol. B phosphoglucomutase (EC 5.4.2.6), encoded by WP_016176097.1.
- H2O + Salicin 6-phosphate → D-Glucose 6-phosphate + 2 Hydroxymethyl phenol in the cytosol. Salicin 6 phosphate glucohydrolase (EC 3.2.1.86), encoded by WP_016174443.1 or WP_016174635.1.
- FAD + D-Sorbitol ⇌ FADH2 + L Sorbose in the cytosol. D sorbitol dehydrogenase (EC 1.1.99.21), no gene assigned.

Genes: WP_016175515.1, WP_016174923.1, WP_016175388.1, WP_016173912.1, WP_016176097.1, WP_016174443.1, WP_016174635.1

Subsystem: Carbohydrates and related molecules